Selenocompound metabolism in Yersinia enterocolitica serotype O:8 / biotype 1B (strain 8081)
Subsystem of Path2Models BMID000000141008, a genome-scale metabolic model of Yersinia enterocolitica serotype O:8 / biotype 1B (strain 8081). It holds 12 reactions and 14 genes.
The model assigns no subsystems; reactions are grouped by the KEGG pathway of their KEGG reaction, so a group may be only a fragment of its pathway. Arrows are two-way because the pipeline did not curate directions.

1. Hydrogen selenide:NADP+ oxidoreductase (MNXR15372_i), EC 1.8.1.2, 1.8.1.9
   2 H(+) + 3 H2O + 3 NADP(+) + hydrogen selenide ⇌ 5 H(+) + selenous acid + 3 NADPH  (intracellular)
   Genes: YE1523

2. ATP:selenide, water phosphotransferase (MNXR4805_i), EC 2.7.9.3
   H2O + ATP + hydrogen selenide ⇌ H(+) + selenophosphate + AMP + phosphate  (intracellular)
   Genes: YE2258

3. selenophosphate:L-seryl-tRNASec selenium transferase (MNXR55909_i), EC 2.9.1.1
   H(+) + phosphate + L-selenocysteinyl-tRNA(Sec) ⇌ selenophosphate + L-seryl-tRNA(Sec)  (intracellular)
   Genes: YE3780 or YE4131

4. L-selenocysteine selenide-lyase (L-alanine-forming) (MNXR57189_i), EC 4.4.1.16
   H(+) + L-alanine zwitterion + an oxidized electron acceptor + hydrogen selenide ⇌ AH2 + L-selenocysteine zwitterion  (intracellular)
   Genes: YE2168

5. O-phosphorylhomoserine:selenocysteine Se-(3-amino-3-carboxypropyl)transferase (MNXR15849_i), EC 2.5.1.-, 2.5.1.48
   H(+) + O-phosphonato-L-homoserine(2-) + L-selenocysteine zwitterion ⇌ H(+) + L-selenocystathionine + phosphate  (intracellular)
   Genes: YE0111 or YE1469

6. O4-succinyl-L-homoserine:L-selenocysteine Se-(3-amino-3-carboxypropyl)transferase (MNXR11613_i), EC 2.5.1.48
   H(+) + L-selenocystathionine + succinate(2-) ⇌ L-selenocysteine zwitterion + O-succinyl-L-homoserinate(1-)  (intracellular)
   Genes: YE0111 or YE1469

7. Selenocystathionine L-homocysteine-lyase (deaminating) (MNXR15847_i), EC 4.4.1.8
   2 H(+) + NH4(+) + pyruvate + selenohomocysteine ⇌ 2 H(+) + L-selenocystathionine + H2O  (intracellular)
   Genes: YE2010 or YE3647

8. ATP:selenate adenylyltransferase (MNXR55908_i), EC 2.7.7.4
   2 H(+) + selenic acid + ATP ⇌ 2 H(+) + diphosphate(3-) + adenosine 5'-phosphoselenate  (intracellular)
   Genes: YE0762 or YE0763

9. Selenomethionine:tRNAMet ligase (AMP-forming) (MNXR59708_i), EC 6.1.1.10
   diphosphate(3-) + AMP + Sem-tRNA(Met) ⇌ L-selenomethionine + ATP + tRNA(Met)  (intracellular)
   Genes: YE2785

10. 5-methyltetrahydropteroyltri-L-glutamate:L-selenohomocysteine Se-methyltransferase (MNXR61122_i), EC 2.1.1.13, 2.1.1.14
   5 H(+) + L-selenomethionine + tetrahydropteroyltri-L-glutamate(4-) ⇌ 5 H(+) + selenohomocysteine + 5-methyltetrahydropteroyltri-L-glutamate(4-)  (intracellular)
   Genes: YE0249 or YE3875

11. Se-methyl-L-selenocysteine methaneselenol-lyase (deaminating; pyruvate-forming) (MNXR61123_i), EC 4.4.1.16
   H2O + Se-methyl-L-selenocysteine zwitterion ⇌ NH4(+) + pyruvate + methylselenol  (intracellular)
   Genes: YE2168

12. methaneselenol:NADP+ oxidoreductase (MNXR61128_i), EC 1.8.1.9
   2 H2O + 2 NADP(+) + methylselenol ⇌ 2 H(+) + Methylselenic acid + 2 NADPH  (intracellular)
   Genes: YE1523